Pentose and glucuronate interconversions in Escherichia coli KTE46
Subsystem of AGORA2 Escherichia coli KTE46, a genome-scale metabolic model of Escherichia coli KTE46, version 2.01. It holds 31 reactions and 57 genes.

1. 2-dehydro-3-deoxy-D-pentonate aldolase (2DDPENGAL)
   2-Dehydro-3-deoxy-L-pentonate ⇌ glycolaldehyde + Pyruvate  (cytosol)
   Genes: WP_001116472.1 or WP_001198717.1

2. 2-Dehydro-3-deoxy-D-fuconate glycolaldehyde (DHDOFGA)
   2-Dehydro-3-deoxy-D-fuconate ⇌ (R)-lactaldehyde + Pyruvate  (cytosol)
   Genes: WP_001198717.1 or WP_001116472.1

3. lacaldehyde reductase (R-propane-1,2-diol forming) (LCARR), EC 1.1.1.77
   H+ + (R)-lactaldehyde + NADH ⇌ (R)-propane-1,2-diol + NAD+  (cytosol)
   Genes: A1S1_RS09205 or WP_001350150.1

4. Lacaldehyde reductase (R-propane-1,2-diol forming), NADPH (LCARRy), EC 1.1.1.21
   H+ + (R)-lactaldehyde + NADPH ⇌ (R)-propane-1,2-diol + NADP+  (cytosol)
   Genes: A1S1_RS13195

5. arabinose-5-phosphate isomerase (A5PISO), EC 5.3.1.13
   D-ribulose 5-phosphate(2-) ⇌ D-Arabinose 5-phosphate  (cytosol)
   Genes: (A1S1_RS08375 or A1S1_RS07115) or A1S1_RS08990

6. ATP:D-arabinose 5-phosphotransferase (ARABDPT)
   D-Arabinose + ATP ⇌ ADP + D-Arabinose 5-phosphate + H+  (cytosol)
   Genes: A1S1_RS03845 or A1S1_RS04590

7. altronate hydrolase (ALTRH), EC 4.2.1.7
   D-Altronate → 2-Dehydro-3-deoxy-D-gluconate + H2O  (cytosol)
   Genes: A1S1_RS07585 or WP_001199372.1

8. 2-dehydro-3-deoxygluconokinase (DDGLK), EC 2.7.1.178, 2.7.1.45
   2-Dehydro-3-deoxy-D-gluconate + ATP → 2-Dehydro-3-deoxy-D-gluconate 6-phosphate + ADP + H+  (cytosol)
   Genes: A1S1_RS05450

9. 2-deoxy-D-gluconate 3-dehydrogenase (DGC3D2)
   2-Dehydro-3-deoxy-D-gluconate + NAD+ ⇌ 2,5-Diketo-3-deoxy-D-gluconate + H+ + NADH  (cytosol)
   Genes: A1S1_RS08995 or WP_000603518.1

10. L-arabinose isomerase (ARAI), EC 5.3.1.4
   L-arabinose ⇌ L-Ribulose  (cytosol)
   Genes: (WP_000151734.1 or A1S1_RS00720) or (WP_001170648.1 or A1S1_RS15385 or A1S1_RS13000)

11. 2-deoxy-D-gluconate 3-dehydrogenase (DOGDH)
   2-Deoxy-D-gluconate + NAD+ ⇌ 3-Dehydro-2-deoxy-D-gluconate + H+ + NADH  (cytosol)
   Genes: A1S1_RS08995 or WP_000603518.1

12. D ribose aldose ketose isomerase (DRIBI)
   D-ribose ⇌ D-ribulose  (cytosol)
   Genes: A1S1_RS16580

13. L-Galactono-1,4-lactone:oxygen 3-oxidoreductase (GLACOR)
   L-Galactono-1,4-lactone + O2 ⇌ L-ascorbate + Hydrogen peroxide + H+  (cytosol)
   Genes: WP_000853959.1

14. D-Gluconate:NAD+ 5-oxidoreductase (GLCNOR)
   D-gluconate + NAD+ ⇌ 5-Dehydro-D-gluconate + H+ + NADH  (cytosol)
   Genes: WP_000998695.1

15. D-Galactono-1,4-lactone hydroxyacylhydrolase (GLHAH)
   gamma-D-Galactonolactone + H2O ⇌ D-Galactonate + H+  (cytosol)
   Genes: WP_000635525.1

16. ATP:D-galacturonate 1-phosphotransferase (GLRNTPT)
   ATP + D-Galacturonate ⇌ ADP + D-Galacturonate 1-phosphate  (cytosol)
   Genes: WP_001295424.1

17. glucuronate isomerase (D-glucuronate) (GUI1), EC 5.3.1.12
   D-glucuronate ⇌ D-Fructuronate  (cytosol)
   Genes: WP_000187442.1 or A1S1_RS07580

18. Mannonate oxidoreductase (MANAO), EC 1.1.1.57
   D-Mannonate + NAD+ ⇌ D-Fructuronate + H+ + NADH  (cytosol)
   Genes: (WP_000208180.1 or A1S1_RS08000 or A1S1_RS01465 or WP_001091914.1 or WP_000526713.1 or A1S1_RS15540) or WP_001338032.1

19. glucuronate isomerase (D-galacturonate) (GUI2), EC 5.3.1.12
   D-Galacturonate ⇌ D-Tagaturonate  (cytosol)
   Genes: A1S1_RS07580 or WP_000187442.1

20. tagaturonate reductase (TAGURr), EC 1.1.1.58
   D-Altronate + NAD+ ⇌ H+ + NADH + D-Tagaturonate  (cytosol)
   Genes: A1S1_RS15665 or WP_000854637.1

21. 3-keto-L-gulonate 6-phosphate decarboxylase (KG6PDC), EC 4.1.1.85
   3-keto-L-gulonate-6-phosphate + H+ → CO2 + L-Xylulose 5-phosphate  (cytosol)
   Genes: A1S1_RS01930

22. L-ribulose-5-phosphate 3-epimerase (RB5PE), EC 5.1.3.22, 5.-.-.-
   L-Ribulose 5-phosphate ⇌ L-Xylulose 5-phosphate  (cytosol)
   Genes: 1182653.3.1968_38.peg or 1182653.3.3435_38.peg or 1182653.3.4323_37.peg

23. D-mannonate hydrolyase (MNNH), EC 4.2.1.8
   D-Mannonate → 2-Dehydro-3-deoxy-D-gluconate + H2O  (cytosol)
   Genes: WP_000438570.1 or A1S1_RS01470

24. ATP:D-ribulose-5-phosphate 1-phosphotransferase (PRKIN), EC 2.7.1.19
   ATP + D-ribulose 5-phosphate(2-) ⇌ ADP + H+ + D-Ribulose 1,5-bisphosphate  (cytosol)
   Genes: WP_001274680.1 or A1S1_RS01085

25. L-ribulose-phosphate 4-epimerase (RBP4E), EC 5.1.3.4
   L-Ribulose 5-phosphate ⇌ D-xylulose 5-phosphate(2-)  (cytosol)
   Genes: WP_001170801.1 or WP_000893156.1 or WP_000888696.1 or A1S1_RS00725

26. Rhamnulokinase (RMK2), EC 2.7.1.5
   ATP + L-xylulose ⇌ ADP + H+ + L-Xylulose 1-phosphate  (cytosol)
   Genes: WP_000144110.1 or A1S1_RS03500

27. UDP-glucose 4,6-hydro-lyase (UDP-4-dehydro-6-deoxy-D-glucose-forming) (UDPG46HL)
   UDPglucose ⇌ H2O + UDP-4-dehydro-6-deoxy-D-glucose  (cytosol)
   Genes: WP_000438570.1 or A1S1_RS01470

28. UDPglucoseNAD+ oxidoreductase (UDPGDr), EC 1.1.1.22
   H2O + 2 NAD+ + UDPglucose ⇌ 3 H+ + 2 NADH + UDP-D-glucuronate  (cytosol)
   Genes: A1S1_RS13075 or WP_000704798.1

29. xylose isomerase (XYLI1), EC 5.3.1.5
   aldehydo-D-xylose ⇌ D-xylulose  (cytosol)
   Genes: (WP_001149592.1 or A1S1_RS05235) or (A1S1_RS02845 or WP_000789981.1)

30. 3-Dehydro-L-gulonate:NAD+ 2-oxidoreductase (3DGUR), EC 1.1.1.130
   3-dehydro-L-gulonate + NADP+ ⇌ (4R,5S)-4,5,6-trihydroxy-2,3-dioxohexanoate + H+ + NADPH  (cytosol)
   Genes: A1S1_RS05185 or A1S1_RS05185

31. 2,3 dioxo-L-gulonate reductase (DOGULNR), EC 1.1.1.-
   (4R,5S)-4,5,6-trihydroxy-2,3-dioxohexanoate + H+ + NADH → 3-dehydro-L-gulonate + NAD+  (cytosol)
   Genes: A1S1_RS05185 or A1S1_RS05185

Genes: WP_001116472.1, WP_001198717.1, A1S1_RS05185, A1S1_RS08375, A1S1_RS07115, A1S1_RS08990, A1S1_RS07585, WP_001199372.1, A1S1_RS03845, A1S1_RS04590, WP_000151734.1, A1S1_RS00720, WP_001170648.1, A1S1_RS15385, A1S1_RS13000, A1S1_RS05450, A1S1_RS08995, WP_000603518.1, A1S1_RS16580, WP_000853959.1, WP_000998695.1, WP_000635525.1, WP_001295424.1, WP_000187442.1, A1S1_RS07580, A1S1_RS01930, A1S1_RS09205, WP_001350150.1, A1S1_RS13195, WP_000208180.1, A1S1_RS08000, A1S1_RS01465, WP_001091914.1, WP_000526713.1, A1S1_RS15540, WP_001338032.1, WP_000438570.1, A1S1_RS01470, WP_001274680.1, A1S1_RS01085, 1182653.3.1968_38.peg, 1182653.3.3435_38.peg, 1182653.3.4323_37.peg, WP_001170801.1, WP_000893156.1, WP_000888696.1, A1S1_RS00725, WP_000144110.1, A1S1_RS03500, A1S1_RS15665, WP_000854637.1, A1S1_RS13075, WP_000704798.1, WP_001149592.1, A1S1_RS05235, A1S1_RS02845, WP_000789981.1